One subsystem of Coproplasma_avistercoris_corn_gapFilled_adapted (ParkinsonLab/Chicken_microbiome), a genome-scale metabolic model of an organism or community that the file does not name: 9 reactions and 7 genes.

1. (2R,3S)-3-methylmalate:NAD+ oxidoreductase, EC 1.1.1.85
   NAD + D-erythro-3-Methylmalate -> CO2 + NADH + 2-Oxobutyrate  (cytosol)
   Genes: k141_243_451_1518 or k141_243_6328_7395

2. Glycerol:NAD+ oxidoreductase, EC 1.1.1.21, 1.1.1.139
   NAD + Glycerol <-> H+ + NADH + D-Glyceraldehyde  (cytosol)
   Genes: k141_526_7344_8171 or k141_657_650_3214

3. acetyl-CoA:3-methyl-2-oxobutanoate C-acetyltransferase (thioester-hydrolysing, carboxymethyl-forming), EC 2.3.3.13, 4.1.3.12
   H2O + Acetyl-CoA + 3-Methyl-2-oxobutanoate -> H+ + CoA + 2-Isopropylmalate  (cytosol)
   Genes: k141_398_7288_8934

4. 2-Isopropylmalate hydro-lyase, EC 4.2.1.33
   2-Isopropylmalate <-> H2O + 2-Isopropylmaleate  (cytosol)
   Genes: k141_243_4429_5685 and k141_243_5691_6173

5. 3-Isopropylmalate hydro-lyase, EC 4.2.1.33
   3-Isopropylmalate <-> H2O + 2-Isopropylmaleate  (cytosol)
   Genes: k141_243_4429_5685 and k141_243_5691_6173

6. 3-isopropylmalate dehydratase, EC 4.2.1.33
   2-Isopropylmalate <-> 3-Isopropylmalate  (cytosol)
   Genes: k141_243_4429_5685 and k141_243_5691_6173

7. 3-Isopropylmalate:NAD+ oxidoreductase, EC 1.1.1.85
   NAD + 3-Isopropylmalate <-> H+ + NADH + 2-isopropyl-3-oxosuccinate  (cytosol)
   Genes: k141_243_451_1518 or k141_243_6328_7395

8. 3-isopropylmalate dehydrogenase, EC 1.1.1.85
   NAD + 3-Isopropylmalate -> CO2 + NADH + 4MOP  (cytosol)
   Genes: k141_243_451_1518 or k141_243_6328_7395

9. Propane-1,3-diol:NAD+ 1-oxidoreductase, EC 1.1.1.202
   H+ + NADH + Propanal <-> NAD + Optal  (cytosol)
   Genes: k141_657_650_3214

Genes: k141_243_451_1518, k141_243_6328_7395, k141_526_7344_8171, k141_657_650_3214, k141_398_7288_8934, k141_243_4429_5685, k141_243_5691_6173

Subsystem: 3-methylbutanol biosynthesis (engineered)